Glycolysis in Pantoea agglomerans C410P1
Subsystem of EMBL GEMs Pantoea agglomerans C410P1, a genome-scale metabolic model of Pantoea agglomerans C410P1. It holds 3 reactions and 4 genes.
The model file names no subsystems; reactions are grouped by the subsystem or pathway that their identifiers have in BiGG, VMH, KEGG or MetaCyc, so a group may be only a fragment of its pathway.

- ATP + 2 H+ + 2-Dehydro-D-gluconate → ADP + 6-Phospho-2-dehydro-D-gluconate in the cytosol. Dehydrogluconokinase (EC 2.7.1.13), encoded by I6L77_RS02535 [WP_010671602_1].
- Nicotinamide adenine dinucleotide phosphate - reduced + 6-Phospho-2-dehydro-D-gluconate ⇌ 6-Phospho-D-gluconate + 2 H+ + Nicotinamide adenine dinucleotide phosphate in the cytosol. Phosphogluconate 2 dehydrogenase (EC 1.1.1.43), encoded by WP_069025488.1.
- Flavin adenine dinucleotide oxidized [cytosol] + D-Gluconate [periplasm] ⇌ Flavin adenine dinucleotide reduced [cytosol] + 2-Dehydro-D-gluconate [periplasm]. GADktpp (EC 1.1.99.3), encoded by I6L77_RS01145 [WP_010252112_1] and WP_033780611.1.